bin38.mdl (vicru93/Community-scale-metabolic-modelling-in-AD): Inorganic Ion Transport and Metabolism
Organism: an organism or community that the file does not name
6 reactions and 15 genes.
The model file names no subsystems; reactions are grouped by the subsystem or pathway that their identifiers have in BiGG, VMH, KEGG or MetaCyc, so a group may be only a fragment of its pathway.

- H2O [cytosol] + ATP [cytosol] + Phosphate [extracellular space] => ADP [cytosol] + 2 Phosphate [cytosol] + H+ [cytosol]. phosphate-transporting ATPase (EC 3.6.3.27, 7.3.2.1), encoded by (bin38.fa_assembly.RAST.CDS.3170 and bin38.fa_assembly.RAST.CDS.3170_mRNA) or (bin38.fa_assembly.RAST.CDS.1052 and bin38.fa_assembly.RAST.CDS.1052_mRNA and bin38.fa_assembly.RAST.CDS.760 and bin38.fa_assembly.RAST.CDS.2090 and bin38.fa_assembly.RAST.CDS.2090_mRNA and bin38.fa_assembly.RAST.CDS.1221 and bin38.fa_assembly.RAST.CDS.760_mRNA and bin38.fa_assembly.RAST.CDS.1221_mRNA and bin38.fa_assembly.RAST.CDS.134 and bin38.fa_assembly.RAST.CDS.134_mRNA). MetaNetX MNXR102870.
- H2O [cytosol] + ATP [cytosol] + Cu2+ [cytosol] => ADP [cytosol] + Phosphate [cytosol] + Cu2+ [extracellular space] + H+ [cytosol]. Copper-transporting ATPase (EC 3.6.3.-, 3.6.3.4), encoded by bin38.fa_assembly.RAST.CDS.1258 and bin38.fa_assembly.RAST.CDS.2380 and bin38.fa_assembly.RAST.CDS.1926. MetaNetX MNXR96950.
- H2O [cytosol] + ATP [cytosol] + Hg2+ [cytosol] => ADP [cytosol] + Phosphate [cytosol] + H+ [cytosol] + Hg2+ [extracellular space]. Mercury (Hg+2) ABC transporter (periplasm), encoded by bin38.fa_assembly.RAST.CDS.1258 and bin38.fa_assembly.RAST.CDS.2380 and bin38.fa_assembly.RAST.CDS.1926. MetaNetX MNXR100623.
- Enterobactin + fe3 <=> Fe-enterochlin in the extracellular space. enterobactin Fe(III) binding (spontaneous), no gene assigned. MetaNetX MNXR135812.
- H+ [extracellular space] + Nitrite [extracellular space] => Nitrite [cytosol] + H+ [cytosol]. nitrite transport in via proton symport, reversible, no gene assigned. MetaNetX MNXR101984.
- H+ [cytosol] + 2 Cl- [extracellular space] => H+ [extracellular space] + 2 Cl- [cytosol]. Chloride/proton antiport, no gene assigned. MetaNetX MNXR96796.